One subsystem of gapfilled_cpd00099_c0 (C-CoMP-STC/GEM-mit1002), a genome-scale metabolic model of an organism or community that the file does not name: 15 reactions and 10 genes.
The model file names no subsystems; reactions are grouped by the subsystem or pathway that their identifiers have in BiGG, VMH, KEGG or MetaCyc, so a group may be only a fragment of its pathway.

1. (R)-2,3-Dihydroxy-3-methylpentanoate:NADP+ oxidoreductase (isomerizing), EC 1.1.1.86
   NADP + 2,3-Dihydroxy-3-methylvalerate <=> NADPH + H+ + (R)-3-Hydroxy-3-methyl-2-oxopentanoate  (cytosol)
   Genes: 3924

2. L-Valine:pyruvate aminotransferase, EC 2.6.1.66
   Pyruvate + L-Valine <=> L-Alanine + 3-Methyl-2-oxobutanoate  (cytosol)
   Genes: 2260

3. acetyl-CoA:3-methyl-2-oxobutanoate C-acetyltransferase (thioester-hydrolysing, carboxymethyl-forming), EC 2.3.3.13, 4.1.3.12
   H2O + Acetyl-CoA + 3-Methyl-2-oxobutanoate => CoA + H+ + 2-Isopropylmalate  (cytosol)
   Genes: 925

4. 2-Isopropylmalate hydro-lyase, EC 4.2.1.33
   2-Isopropylmalate <=> H2O + 2-Isopropylmaleate  (cytosol)
   Genes: (922 and 923) or 923 or 922

5. 3-Isopropylmalate hydro-lyase, EC 4.2.1.33
   3-Isopropylmalate <=> H2O + 2-Isopropylmaleate  (cytosol)
   Genes: (922 and 923) or 923 or 922

6. 3-Isopropylmalate:NAD+ oxidoreductase, EC 1.1.1.85
   NAD + 3-Isopropylmalate <=> NADH + H+ + 2-isopropyl-3-oxosuccinate  (cytosol)
   Genes: 924

7. 2-Oxo-4-methyl-3-carboxypentanoate decarboxylation
   H+ + 2-isopropyl-3-oxosuccinate => CO2 + 4MOP  (cytosol)

8. L-Isoleucine:NAD+ oxidoreductase(deaminating), EC 1.4.1.9
   H2O + NAD + L-Isoleucine <=> NADH + NH3 + H+ + 3MOP  (cytosol)
   Genes: 1120

9. (R)-2,3-Dihydroxy-3-methylpentanoate hydro-lyase, EC 4.2.1.9
   2,3-Dihydroxy-3-methylvalerate => H2O + 3MOP  (cytosol)
   Genes: 3920

10. (2R,3S)-3-methylmalate:NAD+ oxidoreductase, EC 1.1.1.85
   NADH + CO2 + 2-Oxobutyrate <=> NAD + D-erythro-3-Methylmalate  (cytosol)
   Genes: 924

11. (R)-2,3-Dihydroxy-3-methylbutanoate:NADP+ oxidoreductase (isomerizing), EC 1.1.1.86
   NADP + 2,3-Dihydroxy-isovalerate <=> NADPH + H+ + 2-Oxo-3-hydroxyisovalerate  (cytosol)
   Genes: 3924

12. pyruvate:2-oxobutanoate acetaldehydetransferase (decarboxylating), EC 2.2.1.6
   Pyruvate + H+ + 2-Oxobutyrate => CO2 + 2-Aceto-2-hydroxybutanoate  (cytosol)
   Genes: 487 or 488

13. pyruvate:pyruvate acetaldehydetransferase (decarboxylating), EC 2.2.1.6, 4.1.3.18
   2 Pyruvate + H+ => CO2 + (2S)-2-hydroxy-2-methyl-3-oxobutanoate  (cytosol)

14. rxn05109, EC 2.3.1.182
   H2O + Pyruvate + Acetyl-CoA => CoA + H+ + D-Citramalate  (cytosol)

15. (R)-2-Methylmalate hydro-lyase, EC 4.2.1.35
   D-Citramalate <=> H2O + Citraconate  (cytosol)

Genes: 925, 3924, 2260, 922, 923, 924, 1120, 3920, 487, 488

Subsystem: Valine, leucine and isoleucine biosynthesis